Path2Models BMID000000142166: Pantothenate and CoA biosynthesis
Organism: Chlamydia trachomatis D/SotonD1
7 reactions and 5 genes.
The model assigns no subsystems; reactions are grouped by the KEGG pathway of their KEGG reaction, so a group may be only a fragment of its pathway. Arrows are two-way because the pipeline did not curate directions.

1. ATP:dephospho-CoA 3'-phosphotransferase, EC 2.7.1.24
   H(+) + CoA + ADP ⇌ ATP + 3'-dephospho-CoA(2-)  (intracellular)
   Genes: SOTOND1_00523 or MetaCyc_GJU4_522_MONOMER
   KEGG R00130

2. ATP:pantetheine-4'-phosphate adenylyltransferase, EC 2.7.7.3
   H(+) + ATP + D-pantetheine 4'-phosphate ⇌ diphosphate(3-) + 3'-dephospho-CoA(2-)  (intracellular)
   Genes: MetaCyc_GJU4_522_MONOMER
   KEGG R03035

3. (R)-4'-Phosphopantothenate:L-cysteine ligase, EC 6.3.2.5
   (R)-4'-phosphopantothenate + L-cysteine zwitterion + CTP(3-) ⇌ H(+) + diphosphate(3-) + CMP + N-[(R)-4-phosphonatopantothenoyl]-L-cysteinate  (intracellular)
   KEGG R04231

4. N-[(R)-4'-Phosphopantothenoyl]-L-cysteine carboxy-lyase, EC 4.1.1.36
   H(+) + N-[(R)-4-phosphonatopantothenoyl]-L-cysteinate ⇌ CO(2) + D-pantetheine 4'-phosphate  (intracellular)
   KEGG R03269

5. [Acyl-carrier-protein] 4'-pantetheine-phosphohydrolase, EC 3.1.4.14
   H2O + holo-[acyl-carrier protein] ⇌ apo-[acyl-carrier protein] + D-pantetheine 4'-phosphate  (intracellular)
   KEGG R01623

6. CoA:apo-[acyl-carrier-protein] pantetheinephosphotransferase, EC 2.7.8.-, 2.7.8.7
   CoA + apo-[acyl-carrier protein] ⇌ adenosine 3',5'-bisphosphate + holo-[acyl-carrier protein]  (intracellular)
   Genes: SOTOND1_00102 or MetaCyc_GJU4_104_MONOMER
   KEGG R01625

7. L-Valine:2-oxoglutarate aminotransferase, EC 2.6.1.42, 2.6.1.6
   3-methyl-2-oxobutanoate + L-glutamate ⇌ L-valine zwitterion + 2-oxoglutarate  (intracellular)
   Genes: SOTOND1_00828
   KEGG R01214